halo_metacycmodel_80 (Halo-GEM): chitin degradation to ethanol
Organism: an organism that the file does not name
4 reactions and 4 genes.

1. alcohol dehydrogenase;ethanol dehydrogenase;NAD-dependent alcohol dehydrogenase;ethanol:NAD+ oxidoreductase (ALCOHOL-DEHYDROG-RXN), EC 1.1.1.1
   ethanol + NAD+ <=> acetaldehyde + NADH + H+  (system)
   Genes: g1067

2. acetyl-coA synthetase;acetate:CoA ligase (AMP-forming);acetyl CoA synthetase;acetyl-CoA synthetase (AMP-forming) (ACETATE--COA-LIGASE-RXN), EC 6.2.1.1
   acetate + ATP + CoA => acetyl-CoA + AMP + diphosphate  (system)
   Genes: g1128

3. malate synthase;malate synthase G;Malate synthase G GlcB;malate synthase A (MALSYN-RXN), EC 2.3.3.9
   acetyl-CoA + glyoxylate + H2O => CoA + (S)-malate + H+  (system)
   Genes: g1771

4. malic enzyme (NAD);malate dehydrogenase;malate dehydrogenase, NAD-requiring;NAD+-dependent malate dehydrogenase (1.1.1.39-RXN), EC 1.1.1.38
   (S)-malate + NAD+ => CO2 + NADH + pyruvate  (system)
   Genes: g1298